D-Glutamine and D-glutamate metabolism in Paenibacillus sanguinis 2301083 = DSM 16941
Subsystem of 1122925.3 (emmamglass/ProbioticsAndWomensHealth), a genome-scale metabolic model of Paenibacillus sanguinis 2301083 = DSM 16941. It holds 4 reactions and 5 genes.
The model file names no subsystems; reactions are grouped by the subsystem or pathway that their identifiers have in BiGG, VMH, KEGG or MetaCyc, so a group may be only a fragment of its pathway.
Identifiers like plen:EIM92_10180 are KEGG genes, often of other species, which seem to stand in for this genome's matching genes.

1. UDP-N-acetylmuramate:L-alanine ligase (ADP-forming) (rxn02286_c), EC 6.3.2.8
   UDP-MurNAc + ATP + L-Alanine -> ADP + Phosphate + H+ + UDP-N-acetylmuramoyl-L-alanine  (cytosol)
   Genes: plen:EIM92_10180

2. UDP-N-acetylmuramoyl-L-alanine:D-glutamate ligase(ADP-forming) (rxn02008_c), EC 6.3.2.9
   UDP-N-acetylmuramoyl-L-alanine + D-Glutamate + ATP -> UDP-N-acetylmuramoyl-L-alanyl-D-glutamate + ADP + Phosphate + H+  (cytosol)
   Genes: plen:EIM92_12580

3. Glutamate Racemase (rxn00193_c), EC 5.1.1.3
   L-Glutamate <-> D-Glutamate  (cytosol)
   Genes: pyg:AWM70_06215 or plut:EI981_19580

4. D-Glutamine amidohydrolase (rxn01153_c), EC 3.5.1.2, 3.5.1.35, 3.5.1.38
   D-Glutamine + H2O -> NH3 + D-Glutamate  (cytosol)
   Genes: hht:F506_08165